Model Exported from COBRA Toolbox (emilpaulitz/PCM): pyruvate decarboxylation
Organism: an organism or community that the file does not name
7 reactions and 5 genes.

1. Pyr dehydrogenase (PyrDH2_h_EXP_1), EC 1.2.4.1
   (R)-N6-lipoyl-L-lysyl-[protein] + 2-(alpha-Hydroxyethyl)thiamine diphosphate + 0.0225383 prot_G00396 -> ThPP, Thiamine pyrophosphate + (R)-N6-(S8-acetyldihydrolipoyl)-L-lysine residue  (chloroplast)
   Genes: ATws_4_1G10090

2. DHL acetyltransferase (DHLAcT_h_EXP_1), EC 2.3.1.12
   (R)-N6-(S8-acetyldihydrolipoyl)-L-lysine residue + CoA + 2.03423 prot_G00062 -> [FA0705] CoA 2:0 [Acetyl coenzyme A] + (R)-N6-dihydrolipoyl-L-lysyl-(protein)  (chloroplast)
   Genes: ATws_4_1G40690

3. DHL acetyltransferase (reversible) (DHLAcT_h_REV_EXP_1), EC 2.3.1.12
   [FA0705] CoA 2:0 [Acetyl coenzyme A] + (R)-N6-dihydrolipoyl-L-lysyl-(protein) + 2.03423 prot_G00062 -> (R)-N6-(S8-acetyldihydrolipoyl)-L-lysine residue + CoA  (chloroplast)
   Genes: ATws_4_1G40690

4. DHL acetyltransferase (DHLAcT_h_EXP_2), EC 2.3.1.12
   (R)-N6-(S8-acetyldihydrolipoyl)-L-lysine residue + CoA + 2.10895 prot_G00905 -> [FA0705] CoA 2:0 [Acetyl coenzyme A] + (R)-N6-dihydrolipoyl-L-lysyl-(protein)  (chloroplast)
   Genes: ATws_4_3G34630

5. DHL acetyltransferase (reversible) (DHLAcT_h_REV_EXP_2), EC 2.3.1.12
   [FA0705] CoA 2:0 [Acetyl coenzyme A] + (R)-N6-dihydrolipoyl-L-lysyl-(protein) + 2.10895 prot_G00905 -> (R)-N6-(S8-acetyldihydrolipoyl)-L-lysine residue + CoA  (chloroplast)
   Genes: ATws_4_3G34630

6. Pyr dehydrogenase (PyrDH2_h_EXP_2), EC 1.2.4.1
   (R)-N6-lipoyl-L-lysyl-[protein] + 2-(alpha-Hydroxyethyl)thiamine diphosphate + 0.0210997 prot_G00309 -> ThPP, Thiamine pyrophosphate + (R)-N6-(S8-acetyldihydrolipoyl)-L-lysine residue  (chloroplast)
   Genes: ATws_4_1G36990

7. Pyr dehydrogenase (PyrDH2_h_EXP_3), EC 1.2.4.1
   (R)-N6-lipoyl-L-lysyl-[protein] + 2-(alpha-Hydroxyethyl)thiamine diphosphate + 0.0209608 prot_G00434 -> ThPP, Thiamine pyrophosphate + (R)-N6-(S8-acetyldihydrolipoyl)-L-lysine residue  (chloroplast)
   Genes: ATws_4_2G33340